SRR9206215.asm1 (Gibbons-Lab/2021_microbiome_course_data): Alanine and Aspartate Metabolism
Organism: an organism or community that the file does not name
9 reactions and 12 genes.
The model file names no subsystems; reactions are grouped by the subsystem or pathway that their identifiers have in BiGG, VMH, KEGG or MetaCyc, so a group may be only a fragment of its pathway.

reaction | equation | compartment | EC | gene rule | PMID
ALAR: Alanine racemase | L-Alanine <-> D-Alanine | cytosol | 5.1.1.1 | k141_57_14 or k141_7_25 | -
ALATA_L: L-alanine transaminase | 2-Oxoglutarate + L-Alanine <-> L-Glutamate + Pyruvate | cytosol | 2.6.1.2 | k141_65_32 or k141_93_100 | -
ASPTA: Aspartate transaminase | 2-Oxoglutarate + L-Aspartate <-> L-Glutamate + Oxaloacetate | cytosol | 2.6.1.1 | k141_51_200 or k141_65_32 or k141_93_100 | -
ASNNpp: L-asparaginase | L-Asparagine + H2O -> L-Aspartate + Ammonium | periplasm | 3.5.1.1, 3.5.1.38, 3.5.5.4 | k141_30_48 or k141_98_9 | -
ASNN: L-asparaginase | L-Asparagine + H2O -> L-Aspartate + Ammonium | cytosol | 3.5.1.1, 3.5.1.38, 3.5.5.4 | k141_30_48 or k141_82_45 or k141_98_9 | -
ASNS1: Asparagine synthase (glutamine-hydrolysing) | L-Aspartate + ATP + L-Glutamine + H2O -> AMP + L-Asparagine + L-Glutamate + H+ + Diphosphate | cytosol | 6.3.5.4 | k141_30_70 or k141_82_45 | -
ASNS2: Asparagine synthetase | L-Aspartate + ATP + Ammonium -> AMP + L-Asparagine + H+ + Diphosphate | cytosol | 6.3.1.1, 6.3.5.4 | k141_21_108 or k141_30_70 or k141_98_9 | -
ASPO1: L-aspartate oxidase | L-Aspartate + H2O + O2 -> Hydrogen peroxide + Ammonium + Oxaloacetate | cytosol | 1.4.3.16, 1.4.3.2 | k141_88_234 | -
ASPT: L-aspartase | L-Aspartate -> Fumarate + Ammonium | cytosol | 4.3.1.1 | k141_98_11 | -

Genes: k141_57_14, k141_7_25, k141_65_32, k141_93_100, k141_30_48, k141_82_45, k141_98_9, k141_30_70, k141_21_108, k141_88_234, k141_98_11, k141_51_200